Organism: Homo sapiens
Category: Metabolic

Summary
A triglyceride (TG, triacylglycerol, TAG, or triacylglyceride) is an ester derived from glycerol and three fatty acids. Triglycerides are the main constituents of body fat in humans and other animals, as well as vegetable fat. They are also present in the blood to enable the bidirectional transference of adipose fat and blood glucose from the liver, and are a major component of human skin oils. (Wikipedia) De novo biosynthesis of triglycerides is also known as the phosphatidic acid pathway, and it is mainly associated with the liver and adipose tissue. All membrane-localized enzymes are coloured dark green in the image. First, dihydroxyacetone phosphate (or glycerone phosphate) from glycolysis is used by the cytosolic enzyme glycerol-3-phosphate dehydrogenase [NAD(+)] to synthesize sn-glycerol 3-phosphate. Second, the mitochondrial outer membrane enzyme glycerol-3-phosphate acyltransferase esterifies an acyl-group to the sn-1 position of sn-glycerol 3-phosphate to form 1-acyl-sn-glycerol 3-phosphate (lysophosphatidic acid or LPA). The next three steps are localized to the endoplasmic reticulum membrane. The enzyme 1-acyl-sn-glycerol-3-phosphate acyltransferase converts LPA into phosphatidic acid (1,2-diacyl-sn-glycerol 3-phosphate) by esterifying an acyl-group to the sn-2 position of the glycerol backbone. Next, magnesium-dependent phosphatidate phosphatase catalyzes the conversion of phosphatidic acid into diacylglycerol. Last, the enzyme diacylglycerol O-acyltransferase synthesizes triacylglycerol from diacylglycerol and a fatty acyl-CoA.

Reactions
1. NADH + Dihydroxyacetone phosphate + Hydrogen Ion => NAD + Glycerol 3-phosphate; catalyst: Glycerol-3-phosphate dehydrogenase [NAD(+)], cytoplasmic (GPD1)
2. Meadoyl-CoA + Glycerol 3-phosphate => Coenzyme A + LPA(20:3(5Z,8Z,11Z)/0:0); catalyst: Glycerol-3-phosphate acyltransferase 1, mitochondrial (GPAM)
3. Palmityl-CoA + LPA(20:3(5Z,8Z,11Z)/0:0) => Coenzyme A + PA(20:3(5Z,8Z,11Z)/16:0); catalyst: 1-acyl-sn-glycerol-3-phosphate acyltransferase alpha (AGPAT1)
4. Water + PA(20:3(5Z,8Z,11Z)/16:0) => DG(20:3(5Z,8Z,11Z)/16:0/0:0) + Phosphate; catalyst: Phosphatidate phosphatase LPIN1 (LPIN1)
5. Clupanodonoyl-CoA + DG(20:3(5Z,8Z,11Z)/16:0/0:0) => TG(20:3(5Z,8Z,11Z)/16:0/22:5(7Z,10Z,13Z,16Z,19Z)) + Coenzyme A; catalyst: Diacylglycerol O-acyltransferase 1 (DGAT1)

Linked pathways
Glycolysis via Dihydroxyacetone phosphate

Proteins
Glycerol-3-phosphate acyltransferase 1, mitochondrial (GPAM, Q9HCL2); Glycerol-3-phosphate dehydrogenase [NAD(+)], cytoplasmic (GPD1, P21695); 1-acyl-sn-glycerol-3-phosphate acyltransferase alpha (AGPAT1, Q99943); Diacylglycerol O-acyltransferase 1 (DGAT1, O75907); Phosphatidate phosphatase LPIN1 (LPIN1, Q14693)

Metabolites
Clupanodonoyl-CoA; Coenzyme A; DG(20:3(5Z,8Z,11Z)/16:0/0:0); Dihydroxyacetone phosphate; Glycerol 3-phosphate; Hydrogen Ion; LPA(20:3(5Z,8Z,11Z)/0:0); Meadoyl-CoA; NAD; NADH; PA(20:3(5Z,8Z,11Z)/16:0); Palmityl-CoA; Phosphate; TG(20:3(5Z,8Z,11Z)/16:0/22:5(7Z,10Z,13Z,16Z,19Z)); Water

References
PMID 18238778, PMID 21873652, PMID 16214399, PMID 8944226, PMID 24549054, PMID 7772607, PMID 14702039, PMID 17974005

Pathway: De Novo Triacylglycerol Biosynthesis TG(20:3(5Z,8Z,11Z)/16:0/22:5(7Z,10Z,13Z,16Z,19Z)) (SMP0023037, PW023912)